# Cardiolipin Biosynthesis CL(14:1(11Z)/15:1(11Z)/15:1(11Z)/22:1(11Z)) (PW009803)

Organism: Saccharomyces cerevisiae S288C
Source: YMDB

## Reactions of these enzymes among the pathway's metabolites
1. CDP-DG(16:0/16:0) + Glycerol 3-phosphate => PGP(16:0/16:0) + hydron + Cytidine monophosphate; enzyme: CDP-diacylglycerol--glycerol-3-phosphate 3-phosphatidyltransferase (PGS1)
2. PGP(16:0/16:0) + water => phosphate + PG(16:0/16:0); enzyme: Phosphatidylglycerophosphatase GEP4, mitochondrial (GEP4)
3. PG(16:0/16:0) + CDP-DG(16:0/16:0) => Cytidine monophosphate + Hydrogen Ion + CL(14:1(11Z)/15:1(11Z)/15:1(11Z)/22:1(11Z)); enzyme: Cardiolipin synthase (CRD1)
4. CL(14:1(11Z)/15:1(11Z)/15:1(11Z)/22:1(11Z)) => 1-MLCL(0:0/16:0/16:0/16:0); enzyme: Cld1p (N1P9W4)
5. PA(14:1(11Z)/15:1(11Z)) + Hydrogen Ion + Cytidine triphosphate => Pyrophosphate + CDP-DG(14:1(11Z)/15:1(11Z)); enzyme: Phosphatidate cytidylyltransferase (CDS1), Phosphatidate cytidylyltransferase, mitochondrial (TAM41)
6. CDP-DG(14:1(11Z)/15:1(11Z)) + Glycerol 3-phosphate => PGP(16:0/16:0) + Hydrogen Ion + Cytidine monophosphate; enzyme: CDP-diacylglycerol--glycerol-3-phosphate 3-phosphatidyltransferase (PGS1)
7. 2-MLCL(16:0/16:0/16:0/0:0) => CL(14:1(11Z)/15:1(11Z)/15:1(11Z)/22:1(11Z)); enzyme: Taz1p (N1NWI7)

## Proteins
Probable 1-acyl-sn-glycerol-3-phosphate acyltransferase (SLC1, YDL052C, P33333); Glycerol-3-phosphate O-acyltransferase 1 (GPT1, YBL011W, P32784); Glycerol-3-phosphate O-acyltransferase 2 (GPT2, YKR067W, P36148); Lysophospholipid acyltransferase (ALE1, YOR175C, Q08548); CDP-diacylglycerol--glycerol-3-phosphate 3-phosphatidyltransferase (PGS1, YCL004W, P25578); Phosphatidate cytidylyltransferase (CDS1, YBR029C, P38221); Cardiolipin synthase (CRD1, YDL142C, Q07560); Lipase 5 (TGL5, YOR081C, Q12043); Lipase 4 (TGL4, YKR089C, P36165); Phosphatidylglycerophosphatase GEP4, mitochondrial (GEP4, YHR100C, P38812); Taz1p (N1NWI7); Cld1p (N1P9W4); Mitochondrial distribution and morphology protein 35 (MDM35, YKL053C-A, O60200); Mitochondrial distribution and morphology protein 10 (MDM10, YAL010C, P18409); Maintenance of mitochondrial morphology protein 1 (MMM1, YLL006W, P41800); Mitochondrial distribution and morphology protein 34 (MDM34, YGL219C, P53083); Phosphatidate cytidylyltransferase, mitochondrial (TAM41, YGR046W, P53230); Protein UPS1, mitochondrial (UPS1, YLR193C, Q05776); Lysophosphatidic acid:oleoyl-CoA acyltransferase 1 (LOA1, YPR139C, Q06508); Mitochondrial distribution and morphology protein 12 (MDM12, YOL009C, Q92328)

## Metabolites
Coenzyme A; Glycerol 3-phosphate; Pyrophosphate; LPA(16:0/0:0); Cytidine triphosphate; Palmityl-CoA; Dihydroxyacetone phosphate; Cytidine monophosphate; NADPH; NADP; hexadec-2-enoyl-CoA; palmitoyl-CoA; hydron; water; phosphate; PA(16:0/16:1(9Z)); CL(14:1(11Z)/15:1(11Z)/15:1(11Z)/22:1(11Z)); 1-MLCL(0:0/16:0/16:0/16:0); 2-MLCL(16:0/16:0/16:0/0:0); CDP-DG(14:1(11Z)/15:1(11Z)); CDP-DG(16:0/16:0); PA(14:1(11Z)/15:1(11Z)); PGP(16:0/16:0); PG(16:0/16:0); Glycerone phosphate